Cardiolipin Biosynthesis CL(16:0/17:0/i-21:0/22:0) (SMP0223974, PW225668)

Organism: Homo sapiens
Category: Metabolic

Reactions among these elements
1. Dihydroxyacetone phosphate + NADH => Glycerol 3-phosphate + NAD; catalyst: Glycerol-3-phosphate dehydrogenase [NAD(+)], cytoplasmic (GPD1)

Proteins
Glycerol-3-phosphate dehydrogenase [NAD(+)], cytoplasmic (GPD1, P21695); 1-Acyl-sn-glycerol-3-phosphate acyltransferase epsilon (AGPAT5, Q9NUQ2); Phosphatidate cytidylyltransferase 2 (CDS2, O95674); CDP-diacylglycerol--glycerol-3-phosphate 3-phosphatidyltransferase, mitochondrial (PGS1, Q32NB8); Phosphatidylglycerophosphatase and protein-tyrosine phosphatase 1 (PTPMT1, Q8WUK0); Glycerol-3-phosphate acyltransferase

Genes in the diagram
GPAM

Metabolites
Coenzyme A; Cytidine monophosphate; Cytidine triphosphate; Dihydroxyacetone phosphate; Glycerol 3-phosphate; Heptadecanoyl-CoA; Hydrogen Ion; LysoPA(16:0/0:0); NAD; NADH; PG(16:0/16:0); PGP(16:0/17:0); Phosphate; Pyrophosphate; Water

Summary
Cardiolipin (CL) is an important component of the inner mitochondrial membrane where it constitutes about 20% of the total lipid composition. It is essential for the optimal function of numerous enzymes that are involved in mitochondrial energy metabolism (Wikipedia). Cardiolipin biosynthesis occurs mainly in the mitochondria, but there also exists an alternative synthesis route for CDP-diacylglycerol that takes place in the endoplasmic reticulum. This second route may supplement this pathway. All membrane-localized enzymes are coloured dark green in the image. First, dihydroxyacetone phosphate (or glycerone phosphate) from glycolysis is used by the cytosolic enzyme glycerol-3-phosphate dehydrogenase [NAD(+)] to synthesize sn-glycerol 3-phosphate. Second, the mitochondrial outer membrane enzyme glycerol-3-phosphate acyltransferase esterifies an acyl-group to the sn-1 position of sn-glycerol 3-phosphate to form 1-acyl-sn-glycerol 3-phosphate (lysophosphatidic acid or LPA). Third, the enzyme 1-acyl-sn-glycerol-3-phosphate acyltransferase converts LPA into phosphatidic acid (PA or 1,2-diacyl-sn-glycerol 3-phosphate) by esterifying an acyl-group to the sn-2 position of the glycerol backbone. PA is then transferred to the inner mitochondrial membrane to continue cardiolipin synthesis. Fourth, magnesium-dependent phosphatidate cytidylyltransferase catalyzes the conversion of PA into CDP-diacylglycerol. Fifth, CDP-diacylglycerol--glycerol-3-phosphate 3-phosphatidyltransferase synthesizes phosphatidylglycerophosphate (PGP). Sixth, phosphatidylglycerophosphatase and protein-tyrosine phosphatase dephosphorylates PGP to form phosphatidylglycerol (PG). Last, cardiolipin synthase catalyzes the synthesis of cardiolipin by transferring a phosphatidyl group from a second CDP-diacylglycerol to PG. It requires a divalent metal cation cofactor.

References
PMID 16678169, PMID 21173190, PMID 22409430, PMID 16460752, PMID 24549054, PMID 7772607, PMID 14702039, PMID 17974005